# Amino Sugar and Nucleotide Sugar Metabolism II (SMP0426825, PW465831)

Organism: Escherichia coli str. K-12 substr. DH10B
Category: Metabolite Pathway / Metabolic
Propagated by homology from PW000887

## Summary
The synthesis of amino sugars and nucleotide sugars starts with the phosphorylation of N-Acetylmuramic acid (MurNac) through its transport from the periplasmic space to the cytoplasm. Once in the cytoplasm, MurNac and water undergo a reversible reaction through a N-acetylmuramic acid 6-phosphate etherase, producing a D-lactic acid and N-Acetyl-D-Glucosamine 6-phosphate. This latter compound can also be introduced into the cytoplasm through a phosphorylating PTS permase in the inner membrane that allows for the transport of N-Acetyl-D-glucosamine from the periplasmic space. N-Acetyl-D-Glucosamine 6-phosphate can also be obtained from chitin dependent reactions. Chitin is hydrated through a bifunctional chitinase to produce chitobiose. This in turn gets hydrated by a beta-hexosaminidase to produce N-acetyl-D-glucosamine. The latter undergoes an atp dependent phosphorylation leading to the production of N-Acetyl-D-Glucosamine 6-phosphate. N-Acetyl-D-Glucosamine 6-phosphate is then be deacetylated in order to produce Glucosamine 6-phosphate through a N-acetylglucosamine-6-phosphate deacetylase. This compound can either be isomerized or deaminated into Beta-D-fructofuranose 6-phosphate through a glucosamine-fructose-6-phosphate aminotransferase and a glucosamine-6-phosphate deaminase respectively. Glucosamine 6-phosphate undergoes a reversible reaction to glucosamine 1 phosphate through a phosphoglucosamine mutase. This compound is then acetylated through a bifunctional protein glmU to produce a N-Acetyl glucosamine 1-phosphate. N-Acetyl glucosamine 1-phosphate enters the nucleotide sugar synthesis by reacting with UTP and hydrogen ion through a bifunctional protein glmU releasing pyrophosphate and a Uridine diphosphate-N-acetylglucosamine.This compound can either be isomerized into a UDP-N-acetyl-D-mannosamine or undergo a reaction with phosphoenolpyruvic acid through UDP-N-acetylglucosamine 1-carboxyvinyltransferase releasing a phosphate and a UDP-N-Acetyl-alpha-D-glucosamine-enolpyruvate. UDP-N-acetyl-D-mannosamine undergoes a NAD dependent dehydrogenation through a UDP-N-acetyl-D-mannosamine dehydrogenase, releasing NADH, a hydrogen ion and a UDP-N-Acetyl-alpha-D-mannosaminuronate, This compound is then used in the production of enterobacterial common antigens. UDP-N-Acetyl-alpha-D-glucosamine-enolpyruvate is reduced through a NADPH dependent UDP-N-acetylenolpyruvoylglucosamine reductase, releasing a NADP and a UDP-N-acetyl-alpha-D-muramate. This compound is involved in the D-glutamine and D-glutamate metabolism.

## References
PMID 1530890, PMID 14702039